Lysine biosynthesis in Streptococcus pyogenes Alab49
Subsystem of Path2Models BMID000000142060, a genome-scale metabolic model of Streptococcus pyogenes Alab49. It holds 2 reactions and 2 genes.
The model assigns no subsystems; reactions are grouped by the KEGG pathway of their KEGG reaction, so a group may be only a fragment of its pathway. Arrows are two-way because the pipeline did not curate directions.

1. UDP-N-acetylmuramoyl-L-alanyl-D-glutamyl-meso-2,6-diaminoheptanedioate:D-alanyl-D-alanine ligase(ADP-forming), EC 6.3.2.10, 6.3.2.15
   H(+) + UDP-N-acetylmuramoyl-L-alanyl-D-glutamyl-6-carboxy-L-lysyl-D-alanyl-D-alanine + ADP + phosphate <-> UDP-N-acetylmuramoyl-L-alanyl-D-gamma-glutamyl-meso-2,6-diaminoheptanedioate(4-) + ATP + D-alanyl-D-alanine  (intracellular)
   Genes: SPYALAB49_001155
   KEGG R04617

2. UDP-N-acetylmuramoyl-L-alanyl-D-glutamate:(L)-meso-2,6-diaminoheptanedioate gamma-ligase (ADP-forming), EC 6.3.2.13
   H(+) + UDP-N-acetylmuramoyl-L-alanyl-D-gamma-glutamyl-meso-2,6-diaminoheptanedioate(4-) + ADP + phosphate <-> ATP + meso-2,6-diaminopimelic acid dizwitterion + UDP-N-acetylmuramoyl-L-alanyl-D-glutamate(4-)  (intracellular)
   Genes: SPYALAB49_000785
   KEGG R02788

Genes: SPYALAB49_001155, SPYALAB49_000785